Pathway: Starch and sucrose metabolism - Streptococcus thermophilus S9
KEGG pathway sths00500
Organism: Streptococcus thermophilus S9 (Prokaryotes > Bacteria > Bacilli > Streptococcus)
Derived from the reference map by orthology, which does not show that the pathway is active here.
Class: Metabolism > Carbohydrate metabolism

Glycogen degradation, glycogen => glucose-6P (module M00855, complete in this genome)
(1) Starch => D-Glucose 1-phosphate. Starch + Orthophosphate <=> Amylose + D-Glucose 1-phosphate (R02111, EC 2.4.1.1). Catalysed by glycogen phosphorylase: AVT04_00120; 4-alpha-glucanotransferase: AVT04_00115; pullulanase: AVT04_00040.
(2) D-Glucose 1-phosphate <=> D-Glucose 6-phosphate (R08639, EC 5.4.2.2). Catalysed by phosphoglucomutase: AVT04_01070.

Further reactions
  D-Glucose 1-phosphate => UDP-glucose. UTP + D-Glucose 1-phosphate <=> Diphosphate + UDP-glucose (R00289, EC 2.7.7.9). Catalysed by UTP--glucose-1-phosphate uridylyltransferase: AVT04_05910.
  D-Glucose => D-Glucose 6-phosphate. ATP + D-Glucose <=> ADP + D-Glucose 6-phosphate (R00299, EC 2.7.1.2). Catalysed by glucokinase: AVT04_01300.
  D-Glucose 6-phosphate <=> D-Fructose 6-phosphate (R00771, EC 5.3.1.9). Catalysed by glucose-6-phosphate isomerase: pgi (AVT04_03835).
  alpha,alpha-Trehalose => alpha,alpha'-Trehalose 6-phosphate. alpha,alpha-Trehalose + Protein N(pi)-phospho-L-histidine <=> alpha,alpha'-Trehalose 6-phosphate + Protein histidine (R02780, EC 2.7.1.201). Catalysed by sugar PTS system EIIA component: AVT04_03845.
  Cellobiose => 6-Phospho-beta-D-glucosyl-(1,4)-D-glucose. Protein N(pi)-phospho-L-histidine + Cellobiose <=> Protein histidine + 6-Phospho-beta-D-glucosyl-(1,4)-D-glucose (R11172, EC 2.7.1.205). Catalysed by cellobiose PTS system EIIC component: AVT04_08060.
  Starch <=> Dextrin + Maltose (R02112, EC 3.2.1.1). Catalysed by alpha-amylase: AVT04_07305.
  Maltose => Maltose 6'-phosphate. Protein N(pi)-phospho-L-histidine + Maltose <=> Protein histidine + Maltose 6'-phosphate (R04111, EC 2.7.1.208). Catalysed by sugar PTS system EIIA component: AVT04_03845; maltose PTS system EIICB or EIICBA component: AVT04_03850.
  Maltose 6'-phosphate => Maltose. Maltose 6'-phosphate + H2O <=> Maltose + Orthophosphate (R10486, EC 3.1.3.90). Catalysed by maltose 6'-phosphate phosphatase: AVT04_03840.
  Maltose => D-Glucose + Amylose. Amylose + n D-Glucose <=> n Maltose (R05196, EC 2.4.1.25). Catalysed by 4-alpha-glucanotransferase: AVT04_00115.
  Maltodextrin => Maltose. Maltodextrin + H2O <=> Maltose (R11262, EC 3.2.1.1). Catalysed by alpha-amylase: AVT04_07305.
  Sucrose => D-Glucose + D-Fructose. Sucrose + H2O <=> D-Fructose + D-Glucose (R00801, EC 3.2.1.26). Catalysed by beta-fructofuranosidase: AVT04_06395.
  D-Fructose => D-Fructose 6-phosphate. ATP + D-Fructose <=> ADP + D-Fructose 6-phosphate (R00760, EC 2.7.1.4). Catalysed by fructokinase: AVT04_06405.
  Sucrose => Sucrose 6-phosphate. Sucrose + Protein N(pi)-phospho-L-histidine <=> Sucrose 6-phosphate + Protein histidine (R00811, EC 2.7.1.211). Catalysed by sucrose PTS system EIIBCA or EIIBC component: AVT04_06400.
  Sucrose 6-phosphate => D-Fructose + D-Glucose 6-phosphate. Sucrose 6-phosphate + H2O <=> D-Fructose + D-Glucose 6-phosphate (R03921, EC 3.2.1.26). Catalysed by beta-fructofuranosidase: AVT04_06395.

Modules complete in this genome
  Glycogen degradation, glycogen => glucose-6P (M00855)
